Limonene and pinene degradation in Clostridium botulinum (strain Loch Maree / Type A3)
Subsystem of Path2Models BMID000000141843, a genome-scale metabolic model of Clostridium botulinum (strain Loch Maree / Type A3). It holds 1 reaction and 1 gene.
The model assigns no subsystems; reactions are grouped by the KEGG pathway of their KEGG reaction, so a group may be only a fragment of its pathway. Arrows are two-way because the pipeline did not curate directions.

1. Aldehyde:NAD+ oxidoreductase, EC 1.2.1.3
   H2O + perillyl aldehyde + NAD(+) <=> 2 H(+) + NADH(2-) + perillate  (intracellular)
   Genes: CLK_0542